69713.4 (emmamglass/ProbioticsAndWomensHealth): One carbon pool by folate
Organism: Treponema socranskii subsp. buccale
10 reactions and 6 genes.
The model file names no subsystems; reactions are grouped by the subsystem or pathway that their identifiers have in BiGG, VMH, KEGG or MetaCyc, so a group may be only a fragment of its pathway.
The model names genes by KEGG entries, such as lki:LKI_09915. These are probably homologs, not this organism's own genes.

reaction | equation | compartment | EC | gene rule | PMID
5-Formyltetrahydrofolate Cyclo-Ligase | 5-Formyltetrahydrofolate + ATP → 5-10-Methenyltetrahydrofolate + ADP + Phosphate | cytosol | 6.3.3.2 | lki:LKI_09915 or lpil:LIP_0154 | -
Methenyltetrahydrofolate Cyclohydrolase | H+ + 10-Formyltetrahydrofolate ⇌ H2O + 5-10-Methenyltetrahydrofolate | cytosol | 3.5.4.9 | tsu:Tresu_1522 | -
Methylenetetrahydrofolate Dehydrogenase (Nadp+) | NADPH + 5-10-Methenyltetrahydrofolate ⇌ NADP + 5-10-Methylenetetrahydrofolate | cytosol | 1.5.1.5 | tsu:Tresu_1522 | -
10-Formyltetrahydrofolate:L-methionyl-tRNA N-formyltransferase | 10-Formyltetrahydrofolate + L-Methionyl-tRNA ⇌ Tetrahydrofolate + N-Formylmethionyl-tRNA + H+ | cytosol | 2.1.2.9 | tmr:Tmar_0918 or tsu:Tresu_0072 | -
5,6,7,8-Tetrahydrofolate:Nadp+ Oxidoreductase | Folate + 2 NADPH + 2 H+ ⇌ 2 NADP + Tetrahydrofolate | cytosol | 1.5.1.3 | tped:TPE_1666 | -
5,6,7,8-tetrahydrofolate:NADP+ oxidoreductase | NADP + Tetrahydrofolate ⇌ NADPH + H+ + Dihydrofolate | cytosol | 1.5.1.3 | tped:TPE_1666 | -
Dihydrofolate:NAD+ oxidoreductase | NAD + Dihydrofolate ⇌ NADH + H+ + Folate | cytosol | 1.5.1.3 | tped:TPE_1666 | -
5,6,7,8-Tetrahydrofolate:NAD+ oxidoreductase | 2 NAD + Tetrahydrofolate ⇌ 2 NADH + 2 H+ + Folate | cytosol | 1.5.1.3 | tped:TPE_1666 | -
Dihydrofolate:NADP+ oxidoreductase | NADP + Dihydrofolate ⇌ NADPH + H+ + Folate | cytosol | 1.5.1.3 | tped:TPE_1666 | -
5,6,7,8-Tetrahydrofolate:NAD+ oxidoreductase | NADH + H+ + Dihydrofolate ⇌ NAD + Tetrahydrofolate | cytosol | 1.5.1.3 | tped:TPE_1666 | -

Genes: lki:LKI_09915, lpil:LIP_0154, tmr:Tmar_0918, tsu:Tresu_0072, tsu:Tresu_1522, tped:TPE_1666